EMBL GEMs Subdoligranulum variabile DSM 15176, a genome-scale metabolic model of Subdoligranulum variabile DSM 15176: subsystems with one or two reactions
The model file names no subsystems; reactions are grouped by the subsystem or pathway that their identifiers have in BiGG, VMH, KEGG or MetaCyc, so a group may be only a fragment of its pathway.

Benzoate degradation
1. 3-oxoadipyl-CoA thiolase (3OXCOAT), EC 2.3.1.174
   CoA + 3-Oxoadipyl-CoA → Acetyl-CoA + Succinyl-CoA  (cytosol)
   Genes: WP_007045831.1

Carbohydrate Metabolism
1. Acetolactate decarboxylase (ACLDC), EC 4.1.1.5
   (S)-2-Acetolactate + H+ → CO2 + R Acetoin  (cytosol)

Fatty Acid Degradation
1. Acyl-CoA dehydrogenase (butanoyl-CoA) (ACOAD1), EC 1.3.99.2
   Crotonoyl-CoA + H+ + NADH → Butanoyl-CoA + NAD+  (cytosol)
   Genes: WP_040917430.1
2. Acyl-CoA dehydrogenase (hexanoyl-CoA) (ACOAD2), EC 1.3.1.44
   H+ + Trans-Hex-2-enoyl-CoA + NADH → Hexanoyl-CoA (n-C6:0CoA) + NAD+  (cytosol)
   Genes: WP_040917430.1

Pyruvate Met
1. Acylphosphatase (2) (ACYP_2), EC 3.6.1.7
   Acetyl phosphate + H2O → Acetate + H+ + Phosphate  (cytosol)
   Genes: WP_007048014.1

Thiamine metabolism
1. 4 amino 5 hydroxymethyl 2 methylpyrimidine synthetase (AHMMPS)
   5-amino-1-(5-phospho-D-ribosyl)imidazole + 2 H+ → 4-Amino-5-hydroxymethyl-2-methylpyrimidine + Glycolaldehyde + Phosphate  (cytosol)
   Genes: WP_007045606.1
2. Thiaminase (TMN), EC 3.5.99.2
   H2O + Thiamin → 4-Amino-5-hydroxymethyl-2-methylpyrimidine + 4-Methyl-5-(2-hydroxyethyl)-thiazole + H+  (cytosol)

IMP Biosynthesis
1. Phosphoribosylaminoimidazole carboxylase (AIRCr), EC 4.1.1.21
   5-amino-1-(5-phospho-D-ribosyl)imidazole + CO2 ⇌ 5-amino-1-(5-phospho-D-ribosyl)imidazole-4-carboxylate + H+  (cytosol)
   Genes: WP_007046976.1

Glycerolipid metabolism
1. Alcohol dehydrogenase  glycerol  NADP (ALCD19y), EC 1.1.1.72
   D-Glyceraldehyde + H+ + NADPH → Glycerol + NADP+  (cytosol)
   Genes: WP_007047250.1 or WP_040917736.1
2. D-Glyceraldehyde dehydrogenase (GLYALDDr), EC 1.2.1.3
   D-Glyceraldehyde + H2O + NAD+ → (R)-Glycerate + 2 H+ + NADH  (cytosol)
   Genes: WP_040917852.1

Sulfur metabolism
1. Adenosine 5'-phosphosulfate reductase; (APSR), EC 1.8.4.10
   Adenosine 5'-phosphosulfate + Reduced thioredoxin → AMP + 2 H+ + Sulfite + Oxidized thioredoxin  (cytosol)

Cellulose Metabolism
1. Cellobiose phosphorylase (CEPA), EC 2.4.1.20
   Phosphate + Cellobiose ⇌ D-Glucose 1-phosphate + D-Glucose  (cytosol)
   Genes: WP_007048528.1

Alternate Carbon and Nitrogen source, Amines and Polyamines Metabolism
1. CHOLINE-SULFATASE-RXN (CHOLSH), EC 3.1.6.6
   H2O + Choline sulfate → Choline + H+ + Sulfate  (cytosol)
   Genes: WP_007046271.1

Phenylacetyl-CoA pathway
1. 1,2-Dihydroxy-1,2-dihydrophenylacetyl-CoA Hydratase/Isomerase/Ketothiolase complex (DHPACCOAHIT)
   CoA + 2 H2O + 1,2-Dihydroxy-1,2-dihydrophenylacetyl-CoA → (3S)-3-Hydroxyadipyl-CoA + Acetyl-CoA + H+ + H2  (cytosol)

Lysine metabolism
1. D Lysine2 oxoglutarate aminotransferase (DLYSOXGAT)
   2-Oxoglutarate + D-Lysine ⇌ D-Glutamate + 6-Amino-2-oxohexanoate  (cytosol)
2. D Lysinepyruvate aminotransferase (DLYSPYRAT)
   Pyruvate + D-Lysine ⇌ D-Alanine + 6-Amino-2-oxohexanoate  (cytosol)

Fatty acid synthesis
1. Fatty acid biosynthesis (n-C20:0) (FASC200ACP)
   3 H+ + Malonyl-[acyl-carrier protein] + 2 NADPH + Octadecanoyl-ACP (n-C18:0ACP) → Acyl carrier protein + CO2 + H2O + 2 NADP+ + Eicosanoyl-ACP (n-C20:0)  (cytosol)

Phosphate and sulfur
1. FMN dependent monooxygenase  taurine (FDMO4_1)
   O2 + Taurine + Flavin mononucleotide reduced → FMN + H+ + H2O + Sulfite + Aminoacetaldehyde  (cytosol)

Membrane bioenergetics
1. FMN reductase  NADPH dependent (FMNRy)
   FMN + H+ + NADPH → NADP+ + Flavin mononucleotide reduced  (cytosol)
   Genes: WP_007048768.1

Glucan Metabolism
1. Glucan hydrolysis by beta-1,4- and beta-1,3 glucosidase (GLS)
   3 H2O + Beta-1,3/1,4-glucan (Barley, n=4, Glc beta1->3,4 Glc) → 4 D-Glucose  (cytosol)
   Genes: WP_007048098.1 or WP_084759150.1
2. Glucan hydrolysis by beta-1,4- and beta-1,3 glucosidase (GLS2)
   5 H2O + Beta-1,3/1,4-glucan (Barley, n=6, Glc beta1->3,4 Glc) → 6 D-Glucose  (cytosol)
   Genes: WP_007048098.1 or WP_084759150.1

Nitrite metabolism
1. Hydroxylamine reductase (HAMR), EC 1.7.99.1
   2 H+ + NADH + Hydroxylamine → H2O + NAD+ + Ammonium  (cytosol)
   Genes: WP_007045556.1

Central Metabolism
1. Inositol 2-dehydrogenase (INS2D), EC 1.1.1.18
   Myo-Inositol + NAD+ → H+ + NADH + 2-Inosose  (cytosol)
   Genes: WP_007045539.1
2. Pyruvate,phosphate dikinase. (PPDK), EC 2.7.9.1
   ATP + Phosphate + Pyruvate → AMP + H+ + Phosphoenolpyruvate + Diphosphate  (cytosol)
   Genes: WP_007047144.1

Laminarine Metabolism
1. Laminaribiase (LMN2)
   H2O + Laminaribiose → 2 D-Glucose  (cytosol)
   Genes: WP_007048098.1 or WP_084759150.1

Photosynthesis
1. Mehler reaction (MEHLER), EC 1.6.3.2
   H+ + NADPH + 0.5 O2 → H2O + NADP+  (cytosol)
   Genes: WP_007047181.1 or WP_007047885.1

Wood Ljungadhl Pathway
1. 5,10-methylenetetrahydrofolate reductase (Ferredoxin) Electron bifurcating (MTHFR5)
   H+ + 5,10-Methylenetetrahydrofolate + 2 NADH + Ferredoxin (oxidized form 4:2) ⇌ 5-Methyltetrahydrofolate + 2 NAD+ + Ferredoxin (reduced form 4:2)  (cytosol)

Nicotinate and nicotinamide metabolism
1. NAPRTase (NAPRT), EC 2.4.2.11
   H+ + Nicotinate + 5-Phospho-alpha-D-ribose 1-diphosphate → Nicotinate D-ribonucleotide + Diphosphate  (cytosol)
   Genes: WP_040918051.1

Biomass and maintenance functions
1. Nucleoside-triphosphatase (ATP) (NTP1), EC 3.6.4.9
   ATP + H2O → ADP + H+ + Phosphate  (cytosol)
   Genes: WP_007045562.1 or WP_007046074.1 or WP_007046809.1 or WP_007048408.1
2. ATP maintenance requirement (ATPM), EC 3.6.1.15, 3.6.1.3, 3.6.1.5
   ATP + H2O → ADP + H+ + Phosphate  (cytosol)
   Genes: none (spontaneous)

Nitrate Reduction Pathway
1. Nitrite Reductase (hydroxylamine forming) (NTRIR5)
   5 H+ + Nitrite + 2 Ferredoxin (reduced form 4:2) → H2O + 2 Ferredoxin (oxidized form 4:2) + Hydroxylamine  (cytosol)

TCA cycle
1. Pyruvate carboxylase (PC), EC 6.4.1.1
   ATP + Bicarbonate + Pyruvate → ADP + H+ + Oxaloacetate + Phosphate  (cytosol)
   Genes: WP_007046821.1

Phenylalanine metabolism
1. Phenylacetyl-CoA oxygenase/reductase (PHACOAOR)
   H2 + O2 + Phenylacetyl-CoA → 1,2-Dihydroxy-1,2-dihydrophenylacetyl-CoA  (cytosol)

Propanoate metabolism
1. Propionyl-CoA carboxylase (PPCOAC), EC 6.4.1.3
   ATP + Bicarbonate + Propanoyl-CoA → ADP + H+ + (S)-Methylmalonyl-CoA + Phosphate  (cytosol)
   Genes: WP_007046822.1

Respiration
1. Polyphosphate kinase (PPK2r)
   ATP + Diphosphate → ADP + Inorganic triphosphate  (cytosol)
   Genes: WP_007046321.1 or WP_007047363.1
2. Polyphosphate kinase (PPKr)
   ATP + Phosphate → ADP + Diphosphate  (cytosol)
   Genes: WP_007047363.1

Nucleotides and nucleic acids
1. Phosphoribosylaminoimidazole synthetase (PRAIS_1), EC 6.3.3.1
   ATP + 2-(Formamido)-N1-(5-phospho-D-ribosyl)acetamidine → ADP + 5-amino-1-(5-phospho-D-ribosyl)imidazole + H+ + Phosphate  (cytosol)
   Genes: WP_007046980.1

Starch metabolism
1. Pullulane hydrolysis by alpha-1,6 pullulanase and ? (PULLe)
   399 H2O + Pullulan (n=1200 repeat units, alpha-1,4 and alph-1,6 bounds) → 400 Maltotriose  (extracellular space)
   Genes: WP_007047473.1

Vitamin B6 metabolism
1. Pyridoxine oxidase (PYDXNO), EC 1.4.3.5
   O2 + Pyridoxine → Hydrogen peroxide + Pyridoxal  (cytosol)
   Genes: WP_007047649.1

ATP-driven transport
1. Raffinose transport via ABC system (import) (RAFFabc)
   ATP [cytosol] + H2O [cytosol] + Raffinose [extracellular space] → ADP [cytosol] + H+ [cytosol] + Phosphate [cytosol] + Raffinose [cytosol]

Raffinose Metabolism
1. Raffinose hydrolyzing enzyme (RAFH), EC 3.2.1.26
   H2O + Raffinose → D-Fructose + Melibiose  (cytosol)
   Genes: WP_007046867.1 or WP_007047178.1 or WP_007048132.1 or WP_007048578.1

Alternate Carbon source
1. Raffinose hydrolase (RAFHpp), EC 3.2.1.26
   H2O + Raffinose → D-Fructose + Melibiose  (periplasm)
   Genes: WP_007046867.1 or WP_007048578.1

Pentose and glucuronate interconversions
1. Ribitol transport in via proton symporter (Rbtt2)
   H+ [extracellular space] + Ribitol [extracellular space] → H+ [cytosol] + Ribitol [cytosol]
2. Ribitol dehydrogenase (RBTDG), EC 1.1.1.56
   NAD+ + Ribitol ⇌ H+ + NADH + D-Ribulose  (cytosol)
   Genes: WP_084759132.1

Secondary transporters
1. D sorbitol transport in via proton symport (SBTt2)
   H+ [extracellular space] + D-Sorbitol [extracellular space] → H+ [cytosol] + D-Sorbitol [cytosol]
   Genes: WP_007045600.1

SUCC transport
1. Succinate transport via ABC system (SUCCabc)
   ATP [cytosol] + H2O [cytosol] + Succinate [extracellular space] → ADP [cytosol] + H+ [cytosol] + Phosphate [cytosol] + Succinate [cytosol]
   Genes: WP_007045615.1

Cofactor and Prosthetic Group Metabolism
1. Hydrogen peroxide reductase (thioredoxin) (THIORDXi), EC 1.11.1.16
   Hydrogen peroxide + Reduced thioredoxin → 2 H2O + Oxidized thioredoxin  (cytosol)
   Genes: (WP_007045691.1 and WP_040917545.1) or (WP_007047706.1 and WP_040917545.1) or (WP_007047856.1 and WP_040917545.1) or (WP_007047994.1 and WP_040917545.1)

Nucleotide interconversion
1. TMDSf, EC 2.1.1.45
   DUMP + Reduced FMN + 5,10-Methylenetetrahydrofolate → DTMP + FMN + 5,6,7,8-Tetrahydrofolate  (cytosol)

Tryptophan metabolism
1. Tryptophan transaminase (TRPTA), EC 2.6.1.27
   2-Oxoglutarate + L-Tryptophan ⇌ L-Glutamate + Indolepyruvate  (cytosol)
   Genes: WP_007046687.1

Aminosugar metabolism
1. UDP-N-acetyl-D-glucosamine 2-epimerase (Hydrolysis) (UAG2EMA), EC 5.1.3.7
   H2O + UDP-N-acetyl-D-glucosamine → N-Acetyl-D-mannosamine + H+ + UDP  (cytosol)
   Genes: WP_007047013.1 or WP_007047349.1 or WP_040918382.1

UREA CYCLE
1. Urease (UREA), EC 3.5.1.5
   2 H+ + H2O + Urea → CO2 + 2 Ammonium  (cytosol)

Xylan Metabolism
1. Exo-xylosidase (XYLOS2)
   2 H2O + Xylotriose ⇌ 3 D-Xylose  (cytosol)
   Genes: WP_007048098.1 or WP_084759150.1
2. Exo-xylosidase (XYLOS3)
   H2O + Xylobiose ⇌ 2 D-Xylose  (cytosol)
   Genes: WP_007048098.1 or WP_084759150.1